# Nucleotide metabolism - Acinetobacter tibetensis
KEGG pathway atz01232
Organism: Acinetobacter tibetensis (Prokaryotes > Bacteria > other Gammaproteobacteria > Acinetobacter)
Projected from a reference pathway through KEGG orthologs, so not all of it need apply to this organism.
Class: Pathway map

Deoxyribonucleotide biosynthesis, ADP/GDP/CDP/UDP => dATP/dGTP/dCTP/dUTP (module M00053, complete in this genome)
Step 1: ADP => dADP. dADP + Thioredoxin disulfide + H2O <=> Thioredoxin + ADP (R02017, EC 1.17.4.1). Catalysed by ribonucleoside-diphosphate reductase alpha chain: M5E07_12575; ribonucleoside-diphosphate reductase beta chain: M5E07_12585.
Step 2: dADP <=> dATP. ATP + dADP <=> ADP + dATP (R01137, EC 2.7.4.6). Catalysed by nucleoside-diphosphate kinase: ndk (M5E07_02370).
Step 3: New starting compound: GDP => dGDP. dGDP + Thioredoxin disulfide + H2O <=> GDP + Thioredoxin (R02019, EC 1.17.4.1). Catalysed by ribonucleoside-diphosphate reductase alpha chain: M5E07_12575; ribonucleoside-diphosphate reductase beta chain: M5E07_12585.
Step 4: dGDP <=> dGTP. ATP + dGDP <=> ADP + dGTP (R01857, EC 2.7.4.6). Catalysed by nucleoside-diphosphate kinase: ndk.
Step 5: New starting compound: CDP => dCDP. dCDP + Thioredoxin disulfide + H2O <=> Thioredoxin + CDP (R02024, EC 1.17.4.1). Catalysed by ribonucleoside-diphosphate reductase alpha chain: M5E07_12575; ribonucleoside-diphosphate reductase beta chain: M5E07_12585.
Step 6: dCDP <=> dCTP. ATP + dCDP <=> ADP + dCTP (R02326, EC 2.7.4.6). Catalysed by nucleoside-diphosphate kinase: ndk.
Step 7: New starting compound: UDP <=> dUDP. dUDP + Thioredoxin disulfide + H2O <=> Thioredoxin + UDP (R02018, EC 1.17.4.1). Catalysed by ribonucleoside-diphosphate reductase alpha chain: M5E07_12575; ribonucleoside-diphosphate reductase beta chain: M5E07_12585.
Step 8: dUDP <=> dUTP. ATP + dUDP <=> ADP + dUTP (R02331, EC 2.7.4.6). Catalysed by nucleoside-diphosphate kinase: ndk.

Pyrimidine deoxyribonucleotide biosynthesis, UDP => dTTP (module M00938, complete in this genome)
Step 1: UDP <=> dUDP. Reaction R02018 (M5E07_12575, M5E07_12585), as in step 7 of module M00053.
Step 2: dUDP <=> dUTP. Reaction R02331 (ndk), as in step 8 of module M00053.
Step 3: dUTP => dUMP. dUTP + H2O <=> dUMP + Diphosphate (R02100, EC 3.6.1.23). Catalysed by dUTP diphosphatase: dut (M5E07_03395).
Step 4: dUMP => dTMP. dUMP + 5,10-Methylenetetrahydrofolate <=> Dihydrofolate + dTMP (R02101, EC 2.1.1.45). Catalysed by thymidylate synthase: thyA (M5E07_13820).
Step 5: dTMP => dTDP. ATP + dTMP <=> ADP + dTDP (R02094, EC 2.7.4.9). Catalysed by dTMP kinase: tmk (M5E07_05245).
Step 6: dTDP <=> dTTP. ATP + dTDP <=> ADP + dTTP (R02093, EC 2.7.4.6). Catalysed by nucleoside-diphosphate kinase: ndk.

Guanine ribonucleotide biosynthesis, IMP => GDP,GTP (module M00050, complete in this genome)
Step 1: IMP => Xanthosine 5'-phosphate. IMP + NAD+ + H2O <=> Xanthosine 5'-phosphate + NADH + H+ (R01130, EC 1.1.1.205). Catalysed by IMP dehydrogenase: guaB (M5E07_00610).
Step 2: Xanthosine 5'-phosphate => GMP. ATP + Xanthosine 5'-phosphate + Ammonia <=> AMP + Diphosphate + GMP (R01230, EC 6.3.5.2). Catalysed by GMP synthase (glutamine-hydrolysing): M5E07_09840, guaA (M5E07_15565). Alternatively: ATP + Xanthosine 5'-phosphate + L-Glutamine + H2O <=> AMP + Diphosphate + GMP + L-Glutamate (R01231, EC 6.3.5.2). Catalysed by GMP synthase (glutamine-hydrolysing): M5E07_09840, guaA.
Step 3: GMP <=> GDP. ATP + GMP <=> ADP + GDP (R00332, EC 2.7.4.8). Catalysed by guanylate kinase: gmk (M5E07_01320).
Step 4: GDP <=> GTP. ATP + GDP <=> ADP + GTP (R00330, EC 2.7.4.6). Catalysed by nucleoside-diphosphate kinase: ndk.

Pyrimidine ribonucleotide biosynthesis, UMP => UDP/UTP,CDP/CTP (module M00052, complete in this genome)
Step 1: UMP <=> UDP. ATP + UMP <=> ADP + UDP (R00158, EC 2.7.4.22). Catalysed by uridylate kinase: pyrH (M5E07_09165).
Step 2: UDP <=> UTP. ATP + UDP <=> ADP + UTP (R00156, EC 2.7.4.6). Catalysed by nucleoside-diphosphate kinase: ndk.
Step 3: UTP => CTP. ATP + UTP + Ammonia <=> ADP + Orthophosphate + CTP (R00571, EC 6.3.4.2). Catalysed by CTP synthase: M5E07_08920. Alternatively: ATP + UTP + L-Glutamine + H2O <=> ADP + Orthophosphate + CTP + L-Glutamate (R00573, EC 6.3.4.2). Catalysed by CTP synthase: M5E07_08920.
Step 4: CTP <=> CDP. ATP + CDP <=> ADP + CTP (R00570, EC 2.7.4.6). Catalysed by nucleoside-diphosphate kinase: ndk.

Adenine ribonucleotide biosynthesis, IMP => ADP,ATP (module M00049, complete in this genome)
Step 1: IMP => N6-(1,2-Dicarboxyethyl)-AMP. GTP + IMP + L-Aspartate <=> GDP + Orthophosphate + N6-(1,2-Dicarboxyethyl)-AMP (R01135, EC 6.3.4.4). Catalysed by adenylosuccinate synthase: M5E07_06180.
Step 2: N6-(1,2-Dicarboxyethyl)-AMP => AMP. N6-(1,2-Dicarboxyethyl)-AMP <=> Fumarate + AMP (R01083, EC 4.3.2.2). Catalysed by adenylosuccinate lyase: purB (M5E07_05490).
Step 3: AMP <=> ADP. ATP + AMP <=> 2 ADP (R00127, EC 2.7.4.3). Catalysed by adenylate kinase: adk (M5E07_11645).
Step 4: ADP <=> ATP. ATP + NDP <=> ADP + Nucleoside triphosphate (R00331, EC 2.7.4.6). Catalysed by nucleoside-diphosphate kinase: ndk.

Adenine ribonucleotide degradation, AMP => Urate (module M00958, partly present)
Step 1: AMP => IMP. Reaction R00181. No gene is listed for this step.
Step 2: IMP => Inosine. IMP + H2O <=> Inosine + Orthophosphate (R01126, EC 3.1.3.5, 3.1.3.-). Catalysed by 5'/3'-nucleotidase: surE (M5E07_05540); GMP/IMP 5'-nucleotidase: M5E07_09085.
Step 3: From the substrate of step 1: AMP => Adenosine. AMP + H2O <=> Adenosine + Orthophosphate (R00183, EC 3.1.3.5). Catalysed by 5'/3'-nucleotidase: surE.
Step 4: Adenosine => Inosine. Adenosine + H2O <=> Inosine + Ammonia (R01560, EC 3.5.4.4). Catalysed by purine-nucleoside/S-methyl-5'-thioadenosine phosphorylase / adenosine deaminase: pgeF (M5E07_11900).
Step 5: Inosine <=> Hypoxanthine. Inosine + Orthophosphate <=> Hypoxanthine + alpha-D-Ribose 1-phosphate (R01863, EC 2.4.2.1). Catalysed by purine-nucleoside/S-methyl-5'-thioadenosine phosphorylase / adenosine deaminase: pgeF; purine/pyrimidine-nucleoside phosphorylase: M5E07_14645.
Step 6: Hypoxanthine => Xanthine. Reaction R01768 or R01769. No gene is listed for this step.
Step 7: Xanthine => Urate. Reaction R02103 or R02107. No gene is listed for this step.

Guanine ribonucleotide degradation, GMP => Urate (module M00959, partly present)
Step 1: GMP => Guanosine. GMP + H2O <=> Guanosine + Orthophosphate (R01227, EC 3.1.3.5, 3.1.3.-). Catalysed by 5'/3'-nucleotidase: surE; GMP/IMP 5'-nucleotidase: M5E07_09085.
Step 2: Guanosine <=> Guanine. Guanosine + Orthophosphate <=> Guanine + alpha-D-Ribose 1-phosphate (R02147, EC 2.4.2.1). Catalysed by purine-nucleoside/S-methyl-5'-thioadenosine phosphorylase / adenosine deaminase: pgeF; purine/pyrimidine-nucleoside phosphorylase: M5E07_14645.
Step 3: Guanine => Xanthine. Guanine + H2O <=> Xanthine + Ammonia (R01676, EC 3.5.4.3). Catalysed by guanine deaminase: guaD (M5E07_16215).
Step 4: Xanthine => Urate. Reaction R02103 or R02107. No gene is listed for this step.

Further reactions
  Adenine <=> AMP. AMP + Diphosphate <=> Adenine + 5-Phospho-alpha-D-ribose 1-diphosphate (R00190, EC 2.4.2.7). Catalysed by adenine phosphoribosyltransferase: M5E07_04745.
  Adenine => Hypoxanthine. Adenine + H2O <=> Hypoxanthine + Ammonia (R01244, EC 3.5.4.2). Catalysed by adenine deaminase: M5E07_06105.
  Hypoxanthine => IMP. IMP + Diphosphate <=> Hypoxanthine + 5-Phospho-alpha-D-ribose 1-diphosphate (R01132, EC 2.4.2.8). Catalysed by hypoxanthine phosphoribosyltransferase: hpt (M5E07_16220).
  dGTP => Deoxyguanosine. dGTP + H2O <=> Deoxyguanosine + Triphosphate (R01856, EC 3.1.5.1). Catalysed by dGTPase: M5E07_11105.
  dGMP => Deoxyguanosine. dGMP + H2O <=> Deoxyguanosine + Orthophosphate (R01968, EC 3.1.3.5). Catalysed by 5'/3'-nucleotidase: surE.
  Guanine => GMP. GMP + Diphosphate <=> Guanine + 5-Phospho-alpha-D-ribose 1-diphosphate (R01229, EC 2.4.2.22, 2.4.2.8). Catalysed by hypoxanthine phosphoribosyltransferase: hpt; xanthine phosphoribosyltransferase: M5E07_02020.
  dGMP <=> dGDP. ATP + dGMP <=> ADP + dGDP (R02090, EC 2.7.4.8). Catalysed by guanylate kinase: gmk.
  Uracil => UMP. UMP + Diphosphate <=> Uracil + 5-Phospho-alpha-D-ribose 1-diphosphate (R00966, EC 2.4.2.9). Catalysed by uracil phosphoribosyltransferase: upp (M5E07_12490).
  UMP => Uridine. UMP + H2O <=> Uridine + Orthophosphate (R00963, EC 3.1.3.5). Catalysed by 5'/3'-nucleotidase: surE.
  Uridine <=> Uracil. Uridine + Orthophosphate <=> Uracil + alpha-D-Ribose 1-phosphate (R01876, EC 2.4.2.2). Catalysed by purine/pyrimidine-nucleoside phosphorylase: M5E07_14645.
  CMP => Cytidine. CMP + H2O <=> Cytidine + Orthophosphate (R00511, EC 3.1.3.5). Catalysed by 5'/3'-nucleotidase: surE.
  CMP <=> CDP. ATP + CMP <=> ADP + CDP (R00512, EC 2.7.4.25). Catalysed by CMP/dCMP kinase: cmk (M5E07_09620).
  Cytidine <=> Cytosine. Cytidine + Orthophosphate <=> Cytosine + alpha-D-Ribose 1-phosphate (R02296, EC 2.4.2.2). Catalysed by purine/pyrimidine-nucleoside phosphorylase: M5E07_14645.
  dUMP => dUDP. ATP + dUMP <=> ADP + dUDP (R02098, EC 2.7.4.9). Catalysed by dTMP kinase: tmk.
  dUMP => Deoxyuridine. dUMP + H2O <=> Deoxyuridine + Orthophosphate (R02102, EC 3.1.3.5). Catalysed by 5'/3'-nucleotidase: surE.
  dCMP => Deoxycytidine. dCMP + H2O <=> Deoxycytidine + Orthophosphate (R01664, EC 3.1.3.5). Catalysed by 5'/3'-nucleotidase: surE.
  dCMP <=> dCDP. ATP + dCMP <=> ADP + dCDP (R01665, EC 2.7.4.25). Catalysed by CMP/dCMP kinase: cmk.
  dCTP => dUTP. dCTP + H2O <=> dUTP + Ammonia (R02325, EC 3.5.4.13). Catalysed by dCTP deaminase: dcd (M5E07_03865).
  dTMP => Thymidine. dTMP + H2O <=> Thymidine + Orthophosphate (R01569, EC 3.1.3.5). Catalysed by 5'/3'-nucleotidase: surE.
  Thymidine <=> Thymine. Thymidine + Orthophosphate <=> Thymine + 2-Deoxy-D-ribose 1-phosphate (R01570, EC 2.4.2.2). Catalysed by purine/pyrimidine-nucleoside phosphorylase: M5E07_14645.
  dTTP => dTMP. dTTP + H2O <=> dTMP + Diphosphate (R11323, EC 3.6.1.9, 3.6.1.-). Catalysed by nucleoside triphosphate diphosphatase: mazG (M5E07_02775); nucleoside triphosphate pyrophosphatase: M5E07_12955.
  Adenosine <=> Adenine. Adenosine + Orthophosphate <=> Adenine + alpha-D-Ribose 1-phosphate (R01561, EC 2.4.2.1). Catalysed by purine-nucleoside/S-methyl-5'-thioadenosine phosphorylase / adenosine deaminase: pgeF; purine/pyrimidine-nucleoside phosphorylase: M5E07_14645.
  Xanthine => Xanthosine 5'-phosphate. Xanthosine 5'-phosphate + Diphosphate <=> Xanthine + 5-Phospho-alpha-D-ribose 1-diphosphate (R02142, EC 2.4.2.22, 2.4.2.8). Catalysed by hypoxanthine phosphoribosyltransferase: hpt; xanthine phosphoribosyltransferase: M5E07_02020.
  Xanthosine 5'-phosphate => Xanthosine. Xanthosine 5'-phosphate + H2O <=> Xanthosine + Orthophosphate (R02719, EC 3.1.3.5). Catalysed by 5'/3'-nucleotidase: surE.
  Xanthosine <=> Xanthine. Xanthosine + Orthophosphate <=> Xanthine + alpha-D-Ribose 1-phosphate (R02297, EC 2.4.2.1). Catalysed by purine/pyrimidine-nucleoside phosphorylase: M5E07_14645.
  ATP => AMP. ATP + H2O <=> AMP + Diphosphate (R00087, EC 3.6.1.9). Catalysed by nucleoside triphosphate diphosphatase: mazG.
  GTP => GMP. GTP + H2O <=> GMP + Diphosphate (R00426, EC 3.6.1.9). Catalysed by nucleoside triphosphate diphosphatase: mazG.
  UTP => UMP. UTP + H2O <=> UMP + Diphosphate (R00662, EC 3.6.1.9, 3.6.1.-). Catalysed by nucleoside triphosphate diphosphatase: mazG; nucleoside triphosphate pyrophosphatase: M5E07_12955.
  CTP => CMP. CTP + H2O <=> CMP + Diphosphate (R00515, EC 3.6.1.9, 3.6.1.-). Catalysed by nucleoside triphosphate diphosphatase: mazG; nucleoside triphosphate pyrophosphatase: M5E07_12955.
  XTP => Xanthosine 5'-phosphate. XTP + H2O <=> Xanthosine 5'-phosphate + Diphosphate (R02720, EC 3.6.1.66). Catalysed by XTP/dITP diphosphohydrolase: rdgB (M5E07_13765).
  dIDP <=> dITP. ATP + dIDP <=> ADP + dITP (R03530, EC 2.7.4.6). Catalysed by nucleoside-diphosphate kinase: ndk.
  dITP => 2'-Deoxyinosine 5'-phosphate. dITP + H2O <=> 2'-Deoxyinosine 5'-phosphate + Diphosphate (R03531, EC 3.6.1.66). Catalysed by XTP/dITP diphosphohydrolase: rdgB.
  2'-Deoxyinosine 5'-phosphate => Deoxyinosine. 2'-Deoxyinosine 5'-phosphate + H2O <=> Deoxyinosine + Orthophosphate (R12958, EC 3.1.3.5). Catalysed by 5'/3'-nucleotidase: surE.
  IDP <=> ITP. ATP + IDP <=> ADP + ITP (R00722, EC 2.7.4.6). Catalysed by nucleoside-diphosphate kinase: ndk.
  dAMP <=> dADP. ATP + dAMP <=> ADP + dADP (R01547, EC 2.7.4.3). Catalysed by adenylate kinase: adk.
  dAMP => Deoxyadenosine. dAMP + H2O <=> Deoxyadenosine + Orthophosphate (R02088, EC 3.1.3.5). Catalysed by 5'/3'-nucleotidase: surE.

Modules complete in this genome
  Adenine ribonucleotide biosynthesis, IMP => ADP,ATP (M00049)
  Guanine ribonucleotide biosynthesis, IMP => GDP,GTP (M00050)
  Pyrimidine ribonucleotide biosynthesis, UMP => UDP/UTP,CDP/CTP (M00052)
  Deoxyribonucleotide biosynthesis, ADP/GDP/CDP/UDP => dATP/dGTP/dCTP/dUTP (M00053)
  Pyrimidine deoxyribonucleotide biosynthesis, UDP => dTTP (M00938)
